Pathway: Metabolic pathways - Callorhinchus milii (elephant shark) (part 11 of 12)
KEGG pathway cmk01100
Organism: Callorhinchus milii (elephant shark) (Eukaryotes > Animals > other Vertebrates > Cartilaginous fishes)
The steps and any description are KEGG's general ones. This genome's genes are matched to them by orthology.

Further reactions
* Imidazole-4-acetaldehyde <=> Imidazole-4-acetate. Imidazole-4-acetaldehyde + NAD+ + H2O <=> Imidazole-4-acetate + NADH + H+ (R04065, EC 1.2.1.3). Catalysed by aldehyde dehydrogenase (NAD+): 103184053, 103186924, aldh16a1; aldehyde dehydrogenase family 9 member A1: aldh9a1a.1; aldehyde dehydrogenase family 7 member A1: aldh7a1.
* Histamine <=> N-Methylhistamine. S-Adenosyl-L-methionine + Histamine <=> S-Adenosyl-L-homocysteine + N-Methylhistamine (R02155, EC 2.1.1.8). Catalysed by histamine N-methyltransferase: hnmt (103180417).
* N-Methylhistamine <=> Methylimidazole acetaldehyde. N-Methylhistamine + H2O + Oxygen <=> Methylimidazole acetaldehyde + Ammonia + Hydrogen peroxide (R04674, EC 1.4.3.4). Catalysed by monoamine oxidase: 103177252, maoa.
* 5alpha-Pregnane-3,20-dione <=> Progesterone. 5alpha-Pregnane-3,20-dione + NADP+ <=> Progesterone + NADPH + H+ (R02208, EC 1.3.1.22). Catalysed by 3-oxo-5-alpha-steroid 4-dehydrogenase 1: srd5a1; 3-oxo-5-alpha-steroid 4-dehydrogenase 2: srd5a2a; 3-oxo-5-alpha-steroid 4-dehydrogenase 3 / polyprenol reductase: srd5a3.
* Prostaglandin H2 <=> Prostaglandin G2. Prostaglandin H2 + Acceptor + H2O <=> Prostaglandin G2 + Reduced acceptor (R00073, EC 1.14.99.1). Catalysed by prostaglandin-endoperoxide synthase 1: 103184666; prostaglandin-endoperoxide synthase 2: ptgs2b (103179983).
* Prostaglandin G2 <=> Arachidonate. Arachidonate + 2 Oxygen <=> Prostaglandin G2 (R01590, EC 1.14.99.1). Catalysed by prostaglandin-endoperoxide synthase 1: 103184666; prostaglandin-endoperoxide synthase 2: ptgs2b.
* Arachidonate <=> Phosphatidylcholine. Phosphatidylcholine + H2O <=> 1-Acyl-sn-glycero-3-phosphocholine + Arachidonate (R01317, EC 3.1.1.4). Catalysed by secretory phospholipase A2: pla2g12a, 103180664, pla2g12b, 103182661, 103188674, 103188680, pla2g1b, 103190668; phospholipase B1, membrane-associated: si:dkey-177p2.18; cytosolic phospholipase A2: 103179984, 103189875; HRAS-like suppressor 3: 103171704.
* Arachidonate <=> 12(S)-HPETE. Arachidonate + Oxygen <=> 12(S)-HPETE (R01596, EC 1.13.11.31). Catalysed by arachidonate 12-lipoxygenase: alox12 (103190915).
* Arachidonate <=> 14,15-EET. Arachidonate + Oxygen + NADPH + H+ <=> 14,15-EET + NADP+ + H2O (R07048, EC 1.14.14.1). Catalysed by cytochrome P450 family 2 subfamily J: 103185273.
* Arachidonate <=> 11,12-EET. Arachidonate + Oxygen + NADPH + H+ <=> 11,12-EET + NADP+ + H2O (R07050, EC 1.14.14.1). Catalysed by cytochrome P450 family 2 subfamily J: 103185273.
* Arachidonate <=> 8,9-EET. Arachidonate + Oxygen + NADPH + H+ <=> 8,9-EET + NADP+ + H2O (R07051, EC 1.14.14.1). Catalysed by cytochrome P450 family 2 subfamily J: 103185273.
* Arachidonate <=> 5,6-EET. Arachidonate + Oxygen + NADPH + H+ <=> 5,6-EET + NADP+ + H2O (R07052, EC 1.14.14.1). Catalysed by cytochrome P450 family 2 subfamily J: 103185273.
* Prostaglandin H2 <=> Prostaglandin I2 (R02267, EC 5.3.99.4). Catalysed by prostacyclin synthase: ptgis (103190529).
* Prostaglandin D2 <=> Prostaglandin H2. Prostaglandin H2 <=> Prostaglandin D2 (R02266, EC 5.3.99.2). Catalysed by prostaglandin-H2 D-isomerase / glutathione transferase: 103184489.
* Thromboxane A2 <=> Prostaglandin H2. Prostaglandin H2 <=> Thromboxane A2 (R02268, EC 5.3.99.5). Catalysed by thromboxane-A synthase: tbxas1 (103181850).
* Nicotinamide-beta-riboside <=> Nicotinamide. Nicotinamide-beta-riboside + Orthophosphate <=> Nicotinamide + alpha-D-Ribose 1-phosphate (R02294, EC 2.4.2.1). Catalysed by purine-nucleoside phosphorylase: pnp4a, pnp6.
* Nicotinamide-beta-riboside <=> Nicotinamide D-ribonucleotide. Nicotinamide D-ribonucleotide + H2O <=> Nicotinamide-beta-riboside + Orthophosphate (R02323, EC 3.1.3.5). Catalysed by 5'-nucleotidase: 103174884, 103175656, 103177797, 103179629, 103183128, 103183152, 103187091, 103187790, 103190706; 5'-nucleotidase: nt5e.
* Nicotinamide D-ribonucleotide <=> NAD+. NAD+ + H2O <=> AMP + Nicotinamide D-ribonucleotide (R00103, EC 3.6.1.22, 3.6.1.9). Catalysed by ectonucleotide pyrophosphatase/phosphodiesterase family member 1/3: 103182285, 103182286; NAD+ diphosphatase: nudt12, nudt13.
* Nicotinamide D-ribonucleotide <=> NAD+. ATP + Nicotinamide D-ribonucleotide <=> Diphosphate + NAD+ (R00137, EC 2.7.7.1, 2.7.7.18). Catalysed by nicotinamide mononucleotide adenylyltransferase: nmnat3, nmnat2, 103184238.
* Nicotinamide D-ribonucleotide <=> Nicotinamide. Nicotinamide D-ribonucleotide + Diphosphate <=> Nicotinamide + 5-Phospho-alpha-D-ribose 1-diphosphate (R01271, EC 2.4.2.12). Catalysed by nicotinamide phosphoribosyltransferase: nampt2 (103179768), nampt1 (103186243).
* Nicotinamide-beta-riboside <=> Nicotinamide D-ribonucleotide. ATP + Nicotinamide-beta-riboside <=> ADP + Nicotinamide D-ribonucleotide (R02324, EC 2.7.1.22). Catalysed by nicotinamide/nicotinate riboside kinase: 103182376, mibp2, mibp.
* Bilirubin <=> Bilirubin beta-diglucuronide. 2 UDP-glucuronate + Bilirubin <=> 2 UDP + Bilirubin beta-diglucuronide (R02389, EC 2.4.1.17). Catalysed by glucuronosyltransferase: 103171722, 103176853.
* Bilirubin <=> Biliverdin. Bilirubin + NAD+ <=> Biliverdin + NADH + H+ (R02391, EC 1.3.1.24). Catalysed by biliverdin reductase: blvra (103181265); biliverdin reductase / flavin reductase: blvrb (103173572).
* Bilirubin <=> Biliverdin. Bilirubin + NADP+ <=> Biliverdin + NADPH + H+ (R02393, EC 1.3.1.24). Catalysed by biliverdin reductase: blvra; biliverdin reductase / flavin reductase: blvrb.
* Cysteamine <=> Hypotaurine. Cysteamine + Oxygen <=> Hypotaurine (R02467, EC 1.13.11.19). Catalysed by cysteamine dioxygenase: adoa (103181026).
* Deoxycytidine <=> Deoxyuridine. Deoxycytidine + H2O <=> Deoxyuridine + Ammonia (R02485, EC 3.5.4.5). Catalysed by cytidine deaminase: 103190157; cytidine deaminase: cdadc1.
* Deoxyuridine <=> dUMP. ATP + Deoxyuridine <=> ADP + dUMP (R02099, EC 2.7.1.21). Catalysed by thymidine kinase: tk1, tk2.
* Deoxyuridine <=> dUMP. dUMP + H2O <=> Deoxyuridine + Orthophosphate (R02102, EC 3.1.3.5, 3.1.3.89). Catalysed by 5'-nucleotidase: 103174884, 103175656, 103177797, 103179629, 103183128, 103183152, 103187091, 103187790, 103190706; 5'-deoxynucleotidase: hddc2; 5'-nucleotidase: nt5e.
* Deoxyuridine <=> Uracil. Deoxyuridine + Orthophosphate <=> Uracil + 2-Deoxy-D-ribose 1-phosphate (R02484, EC 2.4.2.3, 2.4.2.4, 2.4.2.1). Catalysed by uridine phosphorylase: 103176259, upp2; thymidine phosphorylase: 103190183; purine-nucleoside phosphorylase: pnp4a, pnp6.
* (R)-Lactaldehyde <=> Methylglyoxal. (R)-Lactaldehyde + NAD+ <=> Methylglyoxal + NADH + H+ (R02527, EC 1.1.1.79). Catalysed by glyoxylate/hydroxypyruvate reductase: 103182154.
* (R)-S-Lactoylglutathione <=> Methylglyoxal. (R)-S-Lactoylglutathione <=> Glutathione + Methylglyoxal (R02530, EC 4.4.1.5). Catalysed by lactoylglutathione lyase: glo1 (103181631).
* Prostaglandin F2alpha <=> Prostaglandin E2. Prostaglandin F2alpha + NADP+ <=> Prostaglandin E2 + NADPH + H+ (R02581, EC 1.1.1.184, 1.1.1.189). Catalysed by carbonyl reductase 1: 103186742, 103186743.
* Prostaglandin E2 <=> Prostaglandin H2. Prostaglandin H2 <=> Prostaglandin E2 (R02265, EC 5.3.99.3). Catalysed by microsomal prostaglandin-E synthase 2: ptgesl (103183026); microsomal prostaglandin-E synthase 1: ptges (103183048); cytosolic prostaglandin-E synthase: 103189567.
* N-Trimethyl-2-aminoethylphosphonate <=> CMP-N-trimethyl-2-aminoethylphosphonate. CTP + N-Trimethyl-2-aminoethylphosphonate <=> Diphosphate + CMP-N-trimethyl-2-aminoethylphosphonate (R02590, EC 2.7.7.15). Catalysed by choline-phosphate cytidylyltransferase: pcyt1ba, 103190455.
* CMP-N-trimethyl-2-aminoethylphosphonate <=> Diacylglyceryl-N-trimethyl-2-aminoethylphosphonate. CMP-N-trimethyl-2-aminoethylphosphonate + 1,2-Diacyl-sn-glycerol <=> CMP + Diacylglyceryl-N-trimethyl-2-aminoethylphosphonate (R04922, EC 2.7.8.2). Catalysed by diacylglycerol cholinephosphotransferase: chpt1; choline/ethanolamine phosphotransferase: 103190121.
* beta-D-Fructose 2,6-bisphosphate <=> beta-D-Fructose 6-phosphate. beta-D-Fructose 2,6-bisphosphate + H2O <=> beta-D-Fructose 6-phosphate + Orthophosphate (R02731, EC 3.1.3.46). Catalysed by 6-phosphofructo-2-kinase / fructose-2,6-biphosphatase 3: pfkfb3 (103187932); fructose-2,6-bisphosphatase: 103185577.
* beta-D-Fructose 6-phosphate <=> alpha-D-Glucose 6-phosphate. alpha-D-Glucose 6-phosphate <=> beta-D-Fructose 6-phosphate (R02740, EC 5.3.1.9). Catalysed by glucose-6-phosphate isomerase: 103188064.
* 2-Deoxy-D-ribose 1-phosphate <=> 2-Deoxy-D-ribose 5-phosphate (R02749, EC 5.4.2.7). Catalysed by phosphoglucomutase / phosphopentomutase: pgm2.
* 2-Deoxy-D-ribose 5-phosphate <=> D-Glyceraldehyde 3-phosphate. 2-Deoxy-D-ribose 5-phosphate <=> D-Glyceraldehyde 3-phosphate + Acetaldehyde (R01066, EC 4.1.2.4). Catalysed by deoxyribose-phosphate aldolase: dera (103185553).
* 2-Deoxy-D-ribose 5-phosphate <=> Deoxyribose. 2-Deoxy-D-ribose 5-phosphate + ADP <=> Deoxyribose + ATP (R02750, EC 2.7.1.15). Catalysed by ribokinase: rbks.
* (3R)-3-Hydroxyacyl-[acyl-carrier protein] <=> trans-2,3-Dehydroacyl-[acyl-carrier protein]. (3R)-3-Hydroxyacyl-[acyl-carrier protein] <=> trans-2,3-Dehydroacyl-[acyl-carrier protein] + H2O (R10208, EC 4.2.1.-). Catalysed by 3-hydroxyacyl-thioester dehydratase, animal type: 103190039.
* P1,P4-Bis(5'-xanthosyl) tetraphosphate <=> XTP. P1,P4-Bis(5'-xanthosyl) tetraphosphate + H2O <=> XTP + Xanthosine 5'-phosphate (R02805, EC 3.6.1.17). Catalysed by bis(5'-nucleosidyl)-tetraphosphatase: nudt2.
* XTP <=> Xanthosine 5'-phosphate. XTP + H2O <=> Xanthosine 5'-phosphate + Diphosphate (R02720, EC 3.6.1.66). Catalysed by XTP/dITP diphosphohydrolase: itpa.
* 5-Hydroxyindoleacetaldehyde <=> Serotonin. Serotonin + H2O + Oxygen <=> 5-Hydroxyindoleacetaldehyde + Ammonia + Hydrogen peroxide (R02908, EC 1.4.3.4). Catalysed by monoamine oxidase: 103177252, maoa.
* Pantetheine <=> Pantetheine 4'-phosphate. ATP + Pantetheine <=> ADP + Pantetheine 4'-phosphate (R02971, EC 2.7.1.33). Catalysed by type II pantothenate kinase: 103180761, 103181500, 103186478, 121852064.
* Leukotriene B4 <=> Leukotriene A4. Leukotriene A4 + H2O <=> Leukotriene B4 (R03057, EC 3.3.2.6). Catalysed by leukotriene-A4 hydrolase: lta4h (103188893).
* Leukotriene A4 <=> 5(S)-HPETE. 5(S)-HPETE <=> Leukotriene A4 + H2O (R03058, EC 1.13.11.34). Catalysed by arachidonate 5-lipoxygenase: alox5a (103185827).
* 5(S)-HPETE <=> Arachidonate. Arachidonate + Oxygen <=> 5(S)-HPETE (R01595, EC 1.13.11.34). Catalysed by arachidonate 5-lipoxygenase: alox5a.
* 5(S)-HPETE <=> 5(S)-HETE. 2 Glutathione + 5(S)-HPETE <=> Glutathione disulfide + 5(S)-HETE + H2O (R07034, EC 1.11.1.12). Catalysed by phospholipid-hydroperoxide glutathione peroxidase: 103189927.
* Leukotriene C4 <=> Leukotriene A4. Leukotriene A4 + Glutathione <=> Leukotriene C4 (R03059, EC 4.4.1.20). Catalysed by leukotriene-C4 synthase: ltc4s (103188230).
* 3-Mercaptolactate <=> Mercaptopyruvate. 3-Mercaptolactate + NAD+ <=> Mercaptopyruvate + NADH + H+ (R03104, EC 1.1.1.27). Catalysed by L-lactate dehydrogenase: 103174835, 103175008, ldhb.
* N-Formyl-L-aspartate <=> L-Aspartate. N-Formyl-L-aspartate + H2O <=> Formate + L-Aspartate (R00526, EC 3.5.1.15). Catalysed by aspartoacylase: aspa.
* 4-Trimethylammoniobutanal <=> 4-Trimethylammoniobutanoate. 4-Trimethylammoniobutanal + NAD+ + H2O <=> 4-Trimethylammoniobutanoate + NADH + H+ (R03283, EC 1.2.1.3, 1.2.1.47). Catalysed by aldehyde dehydrogenase (NAD+): 103184053, 103186924, aldh16a1; aldehyde dehydrogenase family 9 member A1: aldh9a1a.1; aldehyde dehydrogenase family 7 member A1: aldh7a1.
* 4-Trimethylammoniobutanoate <=> Carnitine. 4-Trimethylammoniobutanoate + 2-Oxoglutarate + Oxygen <=> Carnitine + Succinate + CO2 (R02397, EC 1.14.11.1). Catalysed by gamma-butyrobetaine dioxygenase: bbox1 (103174979).
* Pseudouridine <=> Pseudouridine 5'-phosphate. ATP + Pseudouridine <=> ADP + Pseudouridine 5'-phosphate (R03315, EC 2.7.1.83). Catalysed by pseudouridylate synthase / pseudouridine kinase: zgc:136858.
* D-myo-Inositol 1,3-bisphosphate <=> Inositol 1-phosphate. D-myo-Inositol 1,3-bisphosphate + H2O <=> Inositol 1-phosphate + Orthophosphate (R03330, EC 3.1.3.64). Catalysed by myotubularin: mtm1.
* Protein lysine <=> Procollagen 5-hydroxy-L-lysine. Protein lysine + 2-Oxoglutarate + Oxygen <=> Procollagen 5-hydroxy-L-lysine + Succinate + CO2 (R03376, EC 1.14.11.4). Catalysed by procollagen-lysine,2-oxoglutarate 5-dioxygenase 1: plod1a (103181397); procollagen-lysine,2-oxoglutarate 5-dioxygenase 2: plod2 (103177516).
* Procollagen 5-hydroxy-L-lysine <=> 5-(D-Galactosyloxy)-L-lysine-procollagen. UDP-alpha-D-galactose + Procollagen 5-hydroxy-L-lysine <=> UDP + 5-(D-Galactosyloxy)-L-lysine-procollagen (R03380, EC 2.4.1.50). Catalysed by collagen beta-1,O-galactosyltransferase: colgalt1b (103172022), colgalt2b (103180076), cercam (103183070).
* L-Hydroxylysine <=> 5-Phosphooxy-L-lysine. GTP + L-Hydroxylysine <=> GDP + 5-Phosphooxy-L-lysine (R03378, EC 2.7.1.81). Catalysed by hydroxylysine kinase: hykk (103186056).
* 5-Phosphooxy-L-lysine <=> L-2-Aminoadipate 6-semialdehyde. 5-Phosphooxy-L-lysine + H2O <=> L-2-Aminoadipate 6-semialdehyde + Ammonia + Orthophosphate (R10270, EC 4.2.3.134). Catalysed by 5-phosphonooxy-L-lysine phospho-lyase: phykpl (103183728).
* 1-(1-Alkenyl)-sn-glycero-3-phosphoethanolamine <=> sn-Glycero-3-phosphoethanolamine. 1-(1-Alkenyl)-sn-glycero-3-phosphoethanolamine + H2O <=> Aldehyde + sn-Glycero-3-phosphoethanolamine (R03415, EC 3.3.2.2). Catalysed by alkenylglycerophosphocholine hydrolase: tmem86a (103174866), 103187770, 103187771.
* N6,N6,N6-Trimethyl-L-lysine <=> (3S)-3-Hydroxy-N6,N6,N6-trimethyl-L-lysine. N6,N6,N6-Trimethyl-L-lysine + 2-Oxoglutarate + Oxygen <=> (3S)-3-Hydroxy-N6,N6,N6-trimethyl-L-lysine + Succinate + CO2 (R03451, EC 1.14.11.8). Catalysed by trimethyllysine dioxygenase: tmlhe (103177255).
* 1D-myo-Inositol 3,4,5,6-tetrakisphosphate <=> 1D-myo-Inositol 1,3,4,5,6-pentakisphosphate. ATP + 1D-myo-Inositol 3,4,5,6-tetrakisphosphate <=> ADP + 1D-myo-Inositol 1,3,4,5,6-pentakisphosphate (R03479, EC 2.7.1.134). Catalysed by inositol-1,3,4-trisphosphate 5/6-kinase / inositol-tetrakisphosphate 1-kinase: itpk1a.
* Phylloquinone <=> Vitamin K1 epoxide. Phylloquinone + Oxidized dithiothreitol + H2O <=> Vitamin K1 epoxide + Dithiothreitol (R03511, EC 1.17.4.4). Catalysed by vitamin-K-epoxide reductase (warfarin-sensitive): vkorc1l1 (103180624).
* Vitamin K1 epoxide <=> Phylloquinol. Gla protein + Vitamin K1 epoxide + H2O <=> Gla protein precursor + Phylloquinol + CO2 + Oxygen (R05144, EC 4.1.1.90). Catalysed by vitamin K-dependent gamma-carboxylase: ggcx (103187831).
* 2-Hydroxyglutarate <=> 2-Oxoglutarate. 2-Hydroxyglutarate + FAD <=> 2-Oxoglutarate + FADH2 (R03534, EC 1.1.99.2). Catalysed by 2-hydroxyglutarate dehydrogenase: l2hgdh (103175273).
* Carbamate <=> Carbamoyl phosphate. ATP + Carbamate <=> ADP + Carbamoyl phosphate (R01395, EC 6.3.5.5). Catalysed by carbamoyl-phosphate synthase / aspartate carbamoyltransferase / dihydroorotase: cad.
* L-Selenocysteine <=> L-Alanine + Hydrogen selenide. L-Selenocysteine + Reduced acceptor <=> Hydrogen selenide + L-Alanine + Acceptor (R03599, EC 4.4.1.16). Catalysed by selenocysteine lyase: scly (103188210).
* Hydrogen selenide <=> Selenophosphoric acid. ATP + Hydrogen selenide + H2O <=> AMP + Selenophosphoric acid + Orthophosphate (R03595, EC 2.7.9.3). Catalysed by selenide, water dikinase: sephs1 (103190517).
* Selenophosphoric acid <=> L-Selenocysteinyl-tRNA(Sec). O-Phosphoseryl-tRNA(Sec) + Selenophosphoric acid + H2O <=> L-Selenocysteinyl-tRNA(Sec) + 2 Orthophosphate (R08224, EC 2.9.1.2). Catalysed by O-phospho-L-seryl-tRNASec:L-selenocysteinyl-tRNA synthase: sepsecs (103175827).
* Linoleate <=> Phosphatidylcholine. Phosphatidylcholine + H2O <=> 1-Acyl-sn-glycero-3-phosphocholine + Linoleate (R07064, EC 3.1.1.4). Catalysed by secretory phospholipase A2: pla2g12a, 103180664, pla2g12b, 103182661, 103188674, 103188680, pla2g1b, 103190668; phospholipase B1, membrane-associated: si:dkey-177p2.18; cytosolic phospholipase A2: 103179984, 103189875; HRAS-like suppressor 3: 103171704.
* Glutaminyl-tRNA <=> L-Glutamine. ATP + L-Glutamine + tRNA(Gln) <=> AMP + Diphosphate + Glutaminyl-tRNA (R03652, EC 6.1.1.18). Catalysed by glutaminyl-tRNA synthetase: qars1 (103176700).
* L-Dopachrome <=> 5,6-Dihydroxyindole-2-carboxylate (R03673, EC 5.3.3.12). Catalysed by dopachrome tautomerase: dct (103176933).
* 5,6-Dihydroxyindole-2-carboxylate <=> 5,6-Indolequinone-2-carboxylic acid. 2 5,6-Dihydroxyindole-2-carboxylate + Oxygen <=> 2 5,6-Indolequinone-2-carboxylic acid + 2 H2O (R08965, EC 1.14.18.-). Catalysed by tyrosinase-related protein 1: tyrp1b (103187149).
* 5,6-Dihydroxyindole <=> Indole-5,6-quinone. 2 5,6-Dihydroxyindole + Oxygen <=> 2 Indole-5,6-quinone + 2 H2O (R04884, EC 1.14.18.1). Catalysed by tyrosinase: tyr.
* Aminoacetone <=> Methylglyoxal. Aminoacetone + H2O + Oxygen <=> Methylglyoxal + Ammonia + Hydrogen peroxide (R02529, EC 1.4.3.21, 1.4.3.4). Catalysed by monoamine oxidase: 103177252, maoa; primary-amine oxidase: aoc2.
* Linoleoyl-CoA <=> gamma-Linolenoyl-CoA. Linoleoyl-CoA + 2 Ferrocytochrome b5 + Oxygen + 2 H+ <=> gamma-Linolenoyl-CoA + 2 Ferricytochrome b5 + 2 H2O (R03814, EC 1.14.19.3). Catalysed by acyl-CoA 6-desaturase (Delta-6 desaturase): 103174861.
* Tryparedoxin <=> Tryparedoxin disulfide. 2'-Deoxyribonucleoside diphosphate + Tryparedoxin disulfide + H2O <=> Ribonucleoside diphosphate + Tryparedoxin (R08363, EC 1.17.4.1). Catalysed by ribonucleoside-diphosphate reductase subunit M1: rrm1; ribonucleoside-diphosphate reductase subunit M2: 103180951, rrm2l.
* Protein lysine <=> Protein N6-methyl-L-lysine. Protein lysine + S-Adenosyl-L-methionine <=> Protein N6-methyl-L-lysine + S-Adenosyl-L-homocysteine (R03875, EC 2.1.1.354, 2.1.1.355, 2.1.1.356, 2.1.1.357, 2.1.1.359, 2.1.1.360, 2.1.1.361, 2.1.1.364, 2.1.1.367, 2.1.1.370, 2.1.1.371, 2.1.1.60). Catalysed by [histone H3]-lysine9 N-methyltransferase (ecotropic virus integration site 1 protein): mecom (103180852); [histone H3]-lysine4 N-trimethyltransferase MLL3: 103189435; [histone H3]-lysine4 N-trimethyltransferase MLL5: kmt2e (103176975); [histone H3]-lysine9 N-trimethyltransferase SUV39H: 103173106; [histone H3]-lysine9 N-trimethyltransferase EHMT: 103180404; [histone H3]-lysine36 N-trimethyltransferase: setd2 (103190896); [histone H3]-lysine36 N-dimethyltransferase NSD2: nsd2 (103183116); [histone H3]-lysine4 N-dimethyltransferase / [histone H3]-lysine27 N-dimethyltransferase: nsd3 (103190419); [histone H3]-lysine4/36 N-trimethyltransferase SMYD: 103181513, smyd3 (103181738), 103186165; [histone H3]-lysine79 N-trimethyltransferase: dot1l (103181918); [histone H4]-lysine20 N-methyltransferase SETD8: 103188010; [histone H3]-lysine27 N-trimethyltransferase EZH2: ezh2 (103187005); [histone H3]-lysine4 N-methyltransferase: setd7 (103181297); [histone H3]-lysine9 N-trimethyltransferase PRDM2: prdm2a (103181338); [histone H3]-lysine36 N-dimethyltransferase SETMAR: setmar (103174199); [histone H3]-lysine36 N-dimethyltransferase NSD1: 103189717; calmodulin-lysine N-methyltransferase: camkmt (103180809); [histone H4]-lysine20 N-methyltransferase PRDM6: prdm6 (103182382); [histone H3]-lysine9 N-methyltransferase: prdm16 (103184259).
* Protein N6-methyl-L-lysine <=> Protein N6,N6-dimethyl-L-lysine. S-Adenosyl-L-methionine + Protein N6-methyl-L-lysine <=> S-Adenosyl-L-homocysteine + Protein N6,N6-dimethyl-L-lysine (R04866, EC 2.1.1.354, 2.1.1.355, 2.1.1.356, 2.1.1.357, 2.1.1.359, 2.1.1.360, 2.1.1.362, 2.1.1.370, 2.1.1.371, 2.1.1.60). Catalysed by [histone H3]-lysine4 N-trimethyltransferase MLL3: 103189435; [histone H3]-lysine4 N-trimethyltransferase MLL5: kmt2e; [histone H3]-lysine9 N-trimethyltransferase SUV39H: 103173106; [histone H3]-lysine9 N-trimethyltransferase EHMT: 103180404; [histone H3]-lysine36 N-trimethyltransferase: setd2; [histone H3]-lysine36 N-dimethyltransferase NSD2: nsd2; [histone H3]-lysine4 N-dimethyltransferase / [histone H3]-lysine27 N-dimethyltransferase: nsd3; [histone H3]-lysine4/36 N-trimethyltransferase SMYD: 103181513, smyd3, 103186165; [histone H3]-lysine79 N-trimethyltransferase: dot1l; [histone H4]-N-methyl-L-lysine20 N-methyltransferase: kmt5b (103174937), 103189530; [histone H3]-lysine27 N-trimethyltransferase EZH2: ezh2; [histone H3]-lysine9 N-trimethyltransferase PRDM2: prdm2a; [histone H3]-lysine36 N-dimethyltransferase SETMAR: setmar; [histone H3]-lysine36 N-dimethyltransferase NSD1: 103189717; calmodulin-lysine N-methyltransferase: camkmt.
* Protein N6,N6-dimethyl-L-lysine <=> Protein N6,N6,N6-trimethyl-L-lysine. S-Adenosyl-L-methionine + Protein N6,N6-dimethyl-L-lysine <=> S-Adenosyl-L-homocysteine + Protein N6,N6,N6-trimethyl-L-lysine (R04867, EC 2.1.1.354, 2.1.1.355, 2.1.1.356, 2.1.1.359, 2.1.1.360, 2.1.1.60). Catalysed by [histone H3]-lysine4 N-trimethyltransferase MLL3: 103189435; [histone H3]-lysine4 N-trimethyltransferase MLL5: kmt2e; [histone H3]-lysine9 N-trimethyltransferase SUV39H: 103173106; [histone H3]-lysine9 N-trimethyltransferase EHMT: 103180404; [histone H3]-lysine36 N-trimethyltransferase: setd2; [histone H3]-lysine36 N-dimethyltransferase NSD2: nsd2; [histone H3]-lysine4 N-dimethyltransferase / [histone H3]-lysine27 N-dimethyltransferase: nsd3; [histone H3]-lysine4/36 N-trimethyltransferase SMYD: 103181513, smyd3, 103186165; [histone H3]-lysine79 N-trimethyltransferase: dot1l; [histone H3]-lysine27 N-trimethyltransferase EZH2: ezh2; [histone H3]-lysine9 N-trimethyltransferase PRDM2: prdm2a; [histone H3]-lysine36 N-dimethyltransferase NSD1: 103189717; calmodulin-lysine N-methyltransferase: camkmt.
* Glutaminyl-tRNA <=> L-Glutamyl-tRNA(Gln). Glutaminyl-tRNA + L-Glutamate + Orthophosphate + ADP <=> L-Glutamyl-tRNA(Gln) + L-Glutamine + ATP + H2O (R03905, EC 6.3.5.7). Catalysed by aspartyl-tRNA(Asn)/glutamyl-tRNA(Gln) amidotransferase subunit A: 103182202, 121848521; aspartyl-tRNA(Asn)/glutamyl-tRNA(Gln) amidotransferase subunit B: gatb (103185486); aspartyl-tRNA(Asn)/glutamyl-tRNA(Gln) amidotransferase subunit C: gatc (103182194).
* Chondroitin <=> Dermatan (R04104, EC 5.1.3.19). Catalysed by chondroitin-glucuronate 5-epimerase: 103181038, dse (103182570).
* 3-Hydroxyisovaleryl-CoA <=> 3-Methylcrotonyl-CoA. 3-Hydroxyisovaleryl-CoA <=> 3-Methylcrotonyl-CoA + H2O (R04137, EC 4.2.1.17). Catalysed by enoyl-CoA hydratase: echs1; enoyl-CoA hydratase / long-chain 3-hydroxyacyl-CoA dehydrogenase: 103183149.
* 2-Acyl-1-alkyl-sn-glycero-3-phosphate <=> 1-Alkyl-2-acylglycerol. 2-Acyl-1-alkyl-sn-glycero-3-phosphate + H2O <=> 1-Alkyl-2-acylglycerol + Orthophosphate (R04162, EC 3.1.3.4). Catalysed by phospholipid phosphatase: plpp1a, plpp2a, plpp3, 103187548.
* Globoside <=> alpha-D-Galactosyl-(1->4)-beta-D-galactosyl-(1->4)-beta-D-glucosyl-(1<->1)-ceramide. alpha-D-Galactosyl-(1->4)-beta-D-galactosyl-(1->4)-beta-D-glucosyl-(1<->1)-ceramide + N-Acetyl-D-galactosamine <=> Globoside + H2O (R04184, EC 3.2.1.52). Catalysed by hexosaminidase: hexb.
* (2S,3S)-3-Hydroxy-2-methylbutanoyl-CoA <=> 2-Methylacetoacetyl-CoA. (2S,3S)-3-Hydroxy-2-methylbutanoyl-CoA + NAD+ <=> 2-Methylacetoacetyl-CoA + NADH + H+ (R04203, EC 1.1.1.35). Catalysed by 3-hydroxyacyl-CoA dehydrogenase: hadh.
* (2S,3S)-3-Hydroxy-2-methylbutanoyl-CoA <=> 2-Methylbut-2-enoyl-CoA. (2S,3S)-3-Hydroxy-2-methylbutanoyl-CoA <=> 2-Methylbut-2-enoyl-CoA + H2O (R04204, EC 4.2.1.17). Catalysed by enoyl-CoA hydratase: echs1; enoyl-CoA hydratase / long-chain 3-hydroxyacyl-CoA dehydrogenase: 103183149.
* 2-Methylbut-2-enoyl-CoA <=> (S)-2-Methylbutanoyl-CoA. (S)-2-Methylbutanoyl-CoA + Acceptor <=> 2-Methylbut-2-enoyl-CoA + Reduced acceptor (R03172, EC 1.3.8.1, 1.3.8.5, 1.3.8.7). Catalysed by butyryl-CoA dehydrogenase: acads; acyl-CoA dehydrogenase: acadm; short-chain 2-methylacyl-CoA dehydrogenase: acadsb.
* 2-Aminoethylphosphonate <=> CMP-2-aminoethylphosphonate. CTP + 2-Aminoethylphosphonate <=> Diphosphate + CMP-2-aminoethylphosphonate (R04247, EC 2.7.7.14). Catalysed by ethanolamine-phosphate cytidylyltransferase: 103175582.
* CMP-2-aminoethylphosphonate <=> Diacylglyceryl-2-aminoethylphosphonate. CMP-2-aminoethylphosphonate + 1,2-Diacyl-sn-glycerol <=> CMP + Diacylglyceryl-2-aminoethylphosphonate (R04920, EC 2.7.8.1). Catalysed by ethanolaminephosphotransferase: selenoi; choline/ethanolamine phosphotransferase: 103190121.
* trans-3-Hydroxy-L-proline <=> 1-Pyrroline-2-carboxylate. trans-3-Hydroxy-L-proline <=> 1-Pyrroline-2-carboxylate + H2O (R04374, EC 4.2.1.77). Catalysed by trans-L-3-hydroxyproline dehydratase: 103178517.
* O-1-Alk-1-enyl-2-acyl-sn-glycero-3-phosphoethanolamine <=> 1-Alkyl-2-acylglycerophosphoethanolamine. 1-Alkyl-2-acylglycerophosphoethanolamine + 2 Ferrocytochrome b5 + Oxygen + 2 H+ <=> O-1-Alk-1-enyl-2-acyl-sn-glycero-3-phosphoethanolamine + 2 Ferricytochrome b5 + 2 H2O (R04571, EC 1.14.19.77). Catalysed by plasmanylethanolamine desaturase: peds1a (103176074).
* O-1-Alk-1-enyl-2-acyl-sn-glycero-3-phosphoethanolamine <=> 1-Alkenyl-2-acylglycerol. O-1-Alk-1-enyl-2-acyl-sn-glycero-3-phosphoethanolamine + CMP <=> 1-Alkenyl-2-acylglycerol + CDP-ethanolamine (R07384, EC 2.7.8.1). Catalysed by ethanolaminephosphotransferase: selenoi; choline/ethanolamine phosphotransferase: 103190121.
* O-1-Alk-1-enyl-2-acyl-sn-glycero-3-phosphoethanolamine <=> 2-Acyl-1-(1-alkenyl)-sn-glycero-3-phosphate. O-1-Alk-1-enyl-2-acyl-sn-glycero-3-phosphoethanolamine + H2O <=> 2-Acyl-1-(1-alkenyl)-sn-glycero-3-phosphate + Ethanolamine (R07385, EC 3.1.4.4). Catalysed by phospholipase D1/2: 103189334, 103190576; phospholipase D3/4: 103175282.
* Phosphatidylinositol-3,4,5-trisphosphate <=> 1-Phosphatidyl-D-myo-inositol 4,5-bisphosphate. Phosphatidylinositol-3,4,5-trisphosphate + H2O <=> 1-Phosphatidyl-D-myo-inositol 4,5-bisphosphate + Orthophosphate (R04513, EC 3.1.3.67). Catalysed by phosphatidylinositol-3,4,5-trisphosphate 3-phosphatase and dual-specificity protein phosphatase PTEN: ptenb.
* Phosphatidylinositol-3,4,5-trisphosphate <=> 1-Phosphatidyl-D-myo-inositol 4,5-bisphosphate. ATP + 1-Phosphatidyl-D-myo-inositol 4,5-bisphosphate <=> ADP + Phosphatidylinositol-3,4,5-trisphosphate (R04545, EC 2.7.1.153). Catalysed by phosphatidylinositol-4,5-bisphosphate 3-kinase catalytic subunit alpha/beta/delta: pik3cb (103175241), pik3ca (103175843), pik3cd (103184230); phosphatidylinositol-4,5-bisphosphate 3-kinase catalytic subunit gamma: pik3cg (103175665), si:rp71-17i16.5 (103176691).
* D-Galactosyl-N-acetyl-D-galactosaminyl-(N-acetylneuraminyl)-D-galactosyl-D-glucosylceramide <=> N-Acetyl-D-galactosaminyl-(N-acetylneuraminyl)-D-galactosyl-D-glucosylceramide. D-Galactosyl-N-acetyl-D-galactosaminyl-(N-acetylneuraminyl)-D-galactosyl-D-glucosylceramide + H2O <=> N-Acetyl-D-galactosaminyl-(N-acetylneuraminyl)-D-galactosyl-D-glucosylceramide + D-Galactose (R04633, EC 3.2.1.23). Catalysed by beta-galactosidase: glb1.
* N-Acetyl-D-galactosaminyl-(N-acetylneuraminyl)-D-galactosyl-D-glucosylceramide <=> GM3. N-Acetyl-D-galactosaminyl-(N-acetylneuraminyl)-D-galactosyl-D-glucosylceramide + H2O <=> GM3 + N-Acetyl-D-galactosamine (R04586, EC 3.2.1.52). Catalysed by hexosaminidase: hexb.
* GM3 <=> Lactosylceramide. Lactosylceramide + N-Acetylneuraminate <=> GM3 + H2O (R03491, EC 3.2.1.18). Catalysed by sialidase-2/3/4: 103182142, 103187293, 103187298.
* 17alpha,21-Dihydroxy-5beta-pregnane-3,11,20-trione <=> Cortisone. 17alpha,21-Dihydroxy-5beta-pregnane-3,11,20-trione + NADP+ <=> Cortisone + NADPH + H+ (R02893, EC 1.3.1.3). Catalysed by 3-oxo-5-beta-steroid 4-dehydrogenase: 103171668.
* Dihydrocortisol <=> Cortisol. Dihydrocortisol + NADP+ <=> Cortisol + NADPH + H+ (R02841, EC 1.3.1.3). Catalysed by 3-oxo-5-beta-steroid 4-dehydrogenase: 103171668.
* 21-Deoxycortisol <=> 11beta-Hydroxyprogesterone. 21-Deoxycortisol + [Oxidized NADPH---hemoprotein reductase] + H2O <=> 11beta-Hydroxyprogesterone + [Reduced NADPH---hemoprotein reductase] + Oxygen (R04852, EC 1.14.14.19). Catalysed by steroid 17alpha-monooxygenase / 17alpha-hydroxyprogesterone deacetylase: cyp17a1.
* 5-Hydroxyindoleacetaldehyde <=> 5-Hydroxyindoleacetate. 5-Hydroxyindoleacetaldehyde + NAD+ + H2O <=> 5-Hydroxyindoleacetate + H+ + NADH (R04903, EC 1.2.1.3). Catalysed by aldehyde dehydrogenase (NAD+): 103184053, 103186924, aldh16a1; aldehyde dehydrogenase family 9 member A1: aldh9a1a.1; aldehyde dehydrogenase family 7 member A1: aldh7a1.
* 5-Hydroxykynurenamine <=> 4,6-Dihydroxyquinoline. 5-Hydroxykynurenamine + H2O + Oxygen <=> 4,6-Dihydroxyquinoline + Ammonia + Hydrogen peroxide + H2O (R04908, EC 1.4.3.4). Catalysed by monoamine oxidase: 103177252, maoa.
* 5-Hydroxykynurenamine <=> 5-Hydroxykynurenine. 5-Hydroxykynurenamine + CO2 <=> 5-Hydroxykynurenine (R04909, EC 4.1.1.28). Catalysed by aromatic-L-amino-acid/L-tryptophan decarboxylase: ddc.
* Se-Methyl-L-selenocysteine <=> Methaneselenol. Se-Methyl-L-selenocysteine + H2O <=> Pyruvate + Ammonia + Methaneselenol (R09366, EC 4.4.1.1, 4.4.1.13). Catalysed by kynurenine---oxoglutarate transaminase / cysteine-S-conjugate beta-lyase / glutamine---phenylpyruvate transaminase: kyat1, 103174679; cystathionine gamma-lyase: cth.
* L-Selenocystathionine <=> Selenohomocysteine. L-Selenocystathionine + H2O <=> Selenohomocysteine + Ammonia + Pyruvate (R04941, EC 4.4.1.13). Catalysed by kynurenine---oxoglutarate transaminase / cysteine-S-conjugate beta-lyase / glutamine---phenylpyruvate transaminase: kyat1, 103174679.
* Selenohomocysteine <=> L-Selenomethionine. Selenohomocysteine + 5-Methyltetrahydropteroyltri-L-glutamate <=> L-Selenomethionine + Tetrahydropteroyltri-L-glutamate (R09365, EC 2.1.1.13). Catalysed by 5-methyltetrahydrofolate--homocysteine methyltransferase: 103178910, 121848584.
